AGORA2 Bacillus subtilis BSn5: Nucleotide salvage pathway
Organism: Bacillus subtilis BSn5
4 reactions and 4 genes.

reaction | equation | compartment | EC | gene rule | PMID
Adenine Phosphoribosyltransferase | Adenine + 5-Phospho-alpha-D-ribose 1-diphosphate -> AMP + Diphosphate | cytosol | 2.4.2.7, 2.4.2.8 | BSN5_RS04540 | -
Guanine Phosphoribosyltransferase | Guanine + 5-Phospho-alpha-D-ribose 1-diphosphate -> GMP + Diphosphate | cytosol | 2.4.2.22, 2.4.2.7, 2.4.2.8 | BSN5_RS12035 | -
Hypoxanthine Phosphoribosyltransferase (Hypoxanthine) | Hypoxanthine + 5-Phospho-alpha-D-ribose 1-diphosphate -> IMP + Diphosphate | cytosol | 2.4.2.8 | BSN5_RS12035 | -
uracil phosphoribosyltransferase | 5-Phospho-alpha-D-ribose 1-diphosphate + uracil -> Diphosphate + UMP | cytosol | 2.4.2.9 | BSN5_RS20175 and (BSN5_RS20175 or BSN5_RS09465) | -